Cell wall biosynthesis in Campylobacter jejuni subsp jejuni NW
Subsystem of AGORA2 Campylobacter jejuni subsp jejuni NW, a genome-scale metabolic model of Campylobacter jejuni subsp jejuni NW, version 2.01. It holds 25 reactions and 28 genes.

reaction | equation | compartment | EC | gene rule | PMID
CDPEAS: R07384 | CMP + 2 H+ + Plasmenylethanolamine <-> 1-Alkenyl-2-acylglycerol + CDP-ethanolamine(1-) | cytosol | - | WP_002858494.1 or KW1_RS03565 | -
ETHAAL: Ethanolamine ammonia-lyase | Ethanolamine -> Acetaldehyde + Ammonium | cytosol | 4.3.1.7 | WP_002867286.1 or KW1_RS06815 or WP_002867167.1 or KW1_RS04880 or WP_002858787.1 | -
G1PACT: glucosamine-1-phosphate N-acetyltransferase | Acetyl-CoA + D-Glucosamine 1-phosphate -> N-Acetyl-D-glucosamine 1-phosphate + CoA + H+ | cytosol | 2.3.1.157 | 1093788.3.729_5_4.peg | -
GLNSP1: glutamine synthetase (uaaAgld) | ATP + Ammonium + Undecaprenyl-diphospho-N-acetylmuramoyl-(N-acetylglucosamine)-L-alanyl-D-glutamyl-L-lysyl-D-alanyl-D-alanine -> ADP + H+ + phosphate + Undecaprenyl-diphospho-N-acetylmuramoyl-(N-acetylglucosamine)-L-alanyl-D-glutaminyl-L-lysyl-D-alanyl-D-alanine | cytosol | 6.3.1.2 | KW1_RS03550 | -
HDG3PACT: Hexadecanoyl(palmitoyl)-glycerol-3-phosphate O-acyltransferase | Glycerol 3-phosphate + fa6coa,Iso-C16:0 CoA Isohexadecanoyl-CoA <-> 1-hexadecanoyl-sn-glycerol 3-phosphate + CoA | cytosol | - | WP_002867769.1 or (KW1_RS02150 and KW1_RS02295) | -
PGAMT: phosphoglucosamine mutase | D-Glucosamine 1-phosphate <-> D-Glucosamine 6-phosphate | cytosol | 5.4.2.10 | 1093788.3.1298_3.peg or 1093788.3.313_3.peg | -
SGAT: Stearoyl-glycerol-3-phosphate O-acyltransferase | Glycerol 3-phosphate + Stearoyl-CoA (n-C18:0CoA) -> 1-octadecanoyl-sn-glycerol 3-phosphate + CoA | cytosol | - | WP_002867769.1 or (KW1_RS02150 and KW1_RS02295) | -
TDG3PACT: Tetradecanoyl-CoA(myristoyl)-glycerol-3-phosphate O-acyltransferase | Glycerol 3-phosphate + Tetradecanoyl-CoA (n-C14:0CoA) <-> 1-tetradecanoyl-sn-glycerol 3-phosphate + CoA | cytosol | - | WP_002867769.1 or (KW1_RS02150 and KW1_RS02295) | -
TDPDRE: DTDP-4-Dehydrorhamnose 3, 5-Epimerase | dTDP-4-dehydro-6-deoxy-alpha-D-glucose(2-) -> dTDP-4-dehydro-6-deoxy-L-mannose(2-) | cytosol | 5.1.3.13 | - | -
UAPGR: UDP-N-acetylenolpyruvoylglucosamine reductase | H+ + NADPH + UDP-N-acetyl-3-O-(1-carboxyvinyl)-D-glucosamine -> NADP+ + UDP-N-acetylmuramate | cytosol | 1.1.1.158 | WP_002867526.1 or KW1_RS04505 | -
UAMAS: UDP-N-acetylmuramoyl-L-alanine synthetase | L-alanine + ATP + UDP-N-acetylmuramate -> ADP + H+ + phosphate + UDP-N-acetylmuramoyl-L-alanine | cytosol | 6.3.2.8 | KW1_RS07795 | -
UAMAGS: UDP-N-acetylmuramoyl-L-alanyl-D-glutamate synthetase | ATP + D-Glutamate + UDP-N-acetylmuramoyl-L-alanine -> ADP + H+ + phosphate + UDP-N-acetylmuramoyl-L-alanyl-D-glutamate | cytosol | 6.3.2.9 | WP_002867629.1 or KW1_RS03560 | -
AMAGLL: UDP-N-acetylmuramoyl-L-alanyl-D-glutamate:L-lysine ligase | ATP + L-lysine + UDP-N-acetylmuramoyl-L-alanyl-D-glutamate <-> ADP + H+ + phosphate + UDP-N-acetylmuramoyl-L-alanyl-alpha-D-glutamyl-L-lysine | cytosol | - | WP_002860439.1 or KW1_RS06050 | -
UAAGDS: UDP-N-acetylmuramoyl-L-alanyl-D-glutamyl-meso-2,6-diaminopimelate synthetase | meso-2,6-Diaminoheptanedioate + ATP + UDP-N-acetylmuramoyl-L-alanyl-D-glutamate -> ADP + H+ + phosphate + UDP-N-acetylmuramoyl-L-alanyl-D-gamma-glutamyl-meso-2,6-diaminopimelate | cytosol | 6.3.2.13 | KW1_RS04320 | -
UGMDDS: UDP-N-acetylmuramoyl-L-alanyl-D-glutamyl-meso-2,6-diaminopimeloyl-D-alanyl-D-alanine synthetase | D-Alanyl-D-alanine + ATP + UDP-N-acetylmuramoyl-L-alanyl-D-gamma-glutamyl-meso-2,6-diaminopimelate -> ADP + H+ + phosphate + UDP-N-acetylmuramoyl-L-alanyl-D-glutamyl-meso-2,6-diaminopimeloyl-D-alanyl-D-alanine | cytosol | 6.3.2.15 | - | -
PAPPT3: phospho-N-acetylmuramoyl-pentapeptide-transferase (meso-2,6-diaminopimelate) | Undecaprenyl phosphate + UDP-N-acetylmuramoyl-L-alanyl-D-glutamyl-meso-2,6-diaminopimeloyl-D-alanyl-D-alanine -> Undecaprenyl-diphospho-N-acetylmuramoyl-L-alanyl-D-glutamyl-meso-2,6-diaminopimeloyl-D-alanyl-D-alanine + UMP | cytosol | 2.7.8.13 | KW1_RS03565 or WP_002858494.1 | -
UAGPT3: UDP-N-acetylglucosamine-N-acetylmuramyl-(pentapeptide)pyrophosphoryl-undecaprenol N-acetylglucosamine transferase | UDP-N-acetyl-alpha-D-glucosamine(2-) + Undecaprenyl-diphospho-N-acetylmuramoyl-L-alanyl-D-glutamyl-meso-2,6-diaminopimeloyl-D-alanyl-D-alanine -> H+ + Undecaprenyl-diphospho-N-acetylmuramoyl-(N-acetylglucosamine)-L-ala-D-glu-meso-2,6-diaminopimeloyl-D-ala-D-ala + UDP | cytosol | 2.4.1.227 | WP_002856115.1 or KW1_RS07870 | -
GLNSP3: glutamine synthetase (uaagmda) | ATP + Ammonium + Undecaprenyl-diphospho-N-acetylmuramoyl-(N-acetylglucosamine)-L-ala-D-glu-meso-2,6-diaminopimeloyl-D-ala-D-ala -> ADP + H+ + phosphate + Undecaprenyl-diphospho-N-acetylmuramoyl-(N-acetylglucosamine)-L-alanyl-D-glutaminyl-meso-2,6-diaminopimeloyl-D-alanyl-D-alanine | cytosol | 6.3.1.2 | KW1_RS03550 | -
PEPGLY: Peptidoglycan subunit synthesis | Peptidoglycan polymer (n-1 subunits) + H+ + Undecaprenyl-diphospho-N-acetylmuramoyl-(N-acetylglucosamine)-L-ala-D-glu-meso-2,6-diaminopimeloyl-D-ala-D-ala -> Peptidoglycan polymer (n subunits) + CO2 + Undecaprenyl diphosphate | cytosol | - | KW1_RS03295 | -
UDCPDP: undecaprenyl-diphosphatase | H2O + Undecaprenyl diphosphate -> H+ + phosphate + Undecaprenyl phosphate | cytosol | 3.6.1.27 | KW1_RS08190 | -
PAPPT2: phospho-N-acetylmuramoyl-pentapeptide-transferase (gamma-glutamate) | UDP-N-acetylmuramoyl-L-alanyl-gamma-D-glutamyl-L-lysyl-D-alanyl-D-alanine + Undecaprenyl phosphate -> Undecaprenyl-diphospho-N-acetylmuramoyl-L-alanyl-gamma-D-glutamyl-L-lysyl-D-alanyl-D-alanine + UMP | cytosol | 2.7.8.13 | KW1_RS03565 or WP_002858494.1 | -
UAGPT2: UDP-N-acetylglucosamine-N-acetylmuramyl-(pentapeptide)pyrophosphoryl-undecaprenol N-acetylglucosamine transferase | Undecaprenyl-diphospho-N-acetylmuramoyl-L-alanyl-gamma-D-glutamyl-L-lysyl-D-alanyl-D-alanine + UDP-N-acetyl-alpha-D-glucosamine(2-) -> H+ + Undecaprenyl-diphospho-N-acetylmuramoyl-(N-acetylglucosamine)-L-alanyl-gamma-D-glutamyl-L-lysyl-D-alanyl-D-alanine + UDP | cytosol | 2.4.1.227 | KW1_RS07870 or WP_002856115.1 | -
GLNSP2: glutamine synthetase (uaaGgla) | ATP + Ammonium + Undecaprenyl-diphospho-N-acetylmuramoyl-(N-acetylglucosamine)-L-alanyl-gamma-D-glutamyl-L-lysyl-D-alanyl-D-alanine -> ADP + H+ + phosphate + Undecaprenyl-diphospho-N-acetylmuramoyl-(N-acetylglucosamine)-L-alanyl-D-isoglutaminyl-L-lysyl-D-alanyl-D-alanine | cytosol | 6.3.1.2 | KW1_RS03550 | -
UDCPDPS: Undecaprenyl diphosphate synthase | Farnesyl diphosphate + 8 Isopentenyl diphosphate -> 8 Diphosphate + Undecaprenyl diphosphate | cytosol | 2.5.1.31 | KW1_RS04940 | -
URFGTT | 2-Octaprenyl-6-methoxy-1,4-benzoquinone + S-Adenosyl-L-methionine -> 2-Octaprenyl-3-methyl-6-methoxy-1,4-benzoquinone + S-Adenosyl-L-homocysteine + H+ | cytosol | 2.1.1.- | 1093788.3.1259_13.peg | -

Genes: WP_002860439.1, KW1_RS06050, WP_002858494.1, KW1_RS03565, WP_002867286.1, KW1_RS06815, WP_002867167.1, KW1_RS04880, WP_002858787.1, 1093788.3.729_5_4.peg, KW1_RS03550, WP_002867769.1, KW1_RS02150, KW1_RS02295, KW1_RS03295, 1093788.3.1298_3.peg, 1093788.3.313_3.peg, KW1_RS04320, KW1_RS07870, WP_002856115.1, WP_002867629.1, KW1_RS03560, KW1_RS07795, WP_002867526.1, KW1_RS04505, KW1_RS08190, KW1_RS04940, 1093788.3.1259_13.peg